EMBL GEMs Oceanobacillus caeni HM6: Threonine and Lysine Metabolism
Organism: Oceanobacillus caeni HM6
13 reactions and 15 genes.
The model file names no subsystems; reactions are grouped by the subsystem or pathway that their identifiers have in BiGG, VMH, KEGG or MetaCyc, so a group may be only a fragment of its pathway.

- L-Aspartate + ATP <-> 4-Phospho-L-aspartate + ADP in the cytosol. Aspartate kinase (EC 2.7.2.4), encoded by WP_060668128.1 or WP_060669027.1.
- L-Aspartate 4-semialdehyde + NADP+ + Phosphate <-> 4-Phospho-L-aspartate + H+ + NADPH in the cytosol. Aspartate-semialdehyde dehydrogenase (EC 1.2.1.11), encoded by WP_047186092.1.
- L-Homoserine + NADP+ <-> L-Aspartate 4-semialdehyde + H+ + NADPH in the cytosol. Homoserine dehydrogenase (NADPH) (EC 1.1.1.3), encoded by WP_060668465.1.
- L-Aspartate 4-semialdehyde + Pyruvate -> 2,3-Dihydrodipicolinate + H+ + 2 H2O in the cytosol. Dihydrodipicolinate synthase, encoded by WP_047185745.1.
- 2,3-Dihydrodipicolinate + H+ + NADPH -> NADP+ + 2,3,4,5-Tetrahydrodipicolinate in the cytosol. Dihydrodipicolinate reductase (NADPH) (EC 1.3.1.26), encoded by WP_060668275.1.
- H2O + Succinyl-CoA + 2,3,4,5-Tetrahydrodipicolinate -> CoA + N-Succinyl-2-L-amino-6-oxoheptanedioate in the cytosol. Tetrahydrodipicolinate succinylase (EC 2.3.1.117), encoded by WP_047184728.1.
- 2-Oxoglutarate + N-Succinyl-LL-2,6-diaminoheptanedioate <-> L-Glutamate + N-Succinyl-2-L-amino-6-oxoheptanedioate in the cytosol. Succinyldiaminopimelate transaminase (EC 2.6.1.17), encoded by WP_047185243.1.
- ATP + L-Homoserine -> ADP + H+ + O-Phospho-L-homoserine in the cytosol. Homoserine kinase (EC 2.7.1.39), encoded by WP_060668464.1.
- H2O + O-Phospho-L-homoserine -> Phosphate + L-Threonine in the cytosol. Threonine synthase (EC 4.2.3.1), encoded by WP_047185624.1.
- H2O + N-Succinyl-LL-2,6-diaminoheptanedioate -> LL-2,6-Diaminoheptanedioate + Succinate in the cytosol. Succinyl-diaminopimelate desuccinylase (EC 3.5.1.18), encoded by WP_047183916.1 or WP_047184294.1 or WP_060668764.1.
- LL-2,6-Diaminoheptanedioate <-> Meso-2,6-Diaminoheptanedioate in the cytosol. Diaminopimelate epimerase (EC 5.1.1.7), no gene assigned.
- Meso-2,6-Diaminoheptanedioate + H+ -> CO2 + L-Lysine in the cytosol. Diaminopimelate decarboxylase (EC 4.1.1.20), encoded by WP_060668720.1.
- H+ + L-Lysine -> 1,5-Diaminopentane + CO2 in the cytosol. Lysine decarboxylase (EC 4.1.1.18), encoded by WP_060669074.1.

Genes: WP_047186092.1, WP_060668128.1, WP_060669027.1, WP_060668720.1, WP_060668275.1, WP_047185745.1, WP_060668465.1, WP_060668464.1, WP_060669074.1, WP_047183916.1, WP_047184294.1, WP_060668764.1, WP_047185243.1, WP_047184728.1, WP_047185624.1